A KEGG organism pathway
Organism: Dehalobacter sp. TBBPA1 (Prokaryotes > Bacteria > Clostridia > Dehalobacter)
Projected from a reference pathway through KEGG orthologs, so not all of it need apply to this organism.
Only part of this genome's gene assignments is listed here.

## Genes
rpoB (AB3489_02165): DNA-directed RNA polymerase subunit beta [K03043; EC 2.7.7.6]
rpoC (AB3489_02170): DNA-directed RNA polymerase subunit beta' [K03046; EC 2.7.7.6]

This pathway is RNA polymerase - Dehalobacter sp. TBBPA1.
KEGG pathway deht03020
Class: Genetic Information Processing > Transcription
